Pathway: Biosynthesis of secondary metabolites - Acidovorax sp. FHTAMBA
KEGG pathway acix01110
Organism: Acidovorax sp. FHTAMBA (Prokaryotes > Bacteria > Betaproteobacteria > Acidovorax)
Projected from a reference pathway through KEGG orthologs, so not all of it need apply to this organism.
Only part of this genome's gene assignments is listed here.
Class: Pathway map

Glyoxylate cycle (module M00012, partly present)
1) Acetyl-CoA + Oxaloacetate <=> Citrate. Citrate + CoA <=> Acetyl-CoA + H2O + Oxaloacetate (R00351, EC 2.3.3.5). Catalysed by 2-methylcitrate synthase: prpC (AAFF19_08990).
2) Citrate <=> cis-Aconitate. Citrate <=> cis-Aconitate + H2O (R01325, EC 4.2.1.3). Catalysed by aconitate hydratase 2 / 2-methylisocitrate dehydratase: acnB (AAFF19_16375).
3) cis-Aconitate <=> Isocitrate. Isocitrate <=> cis-Aconitate + H2O (R01900, EC 4.2.1.3). Catalysed by aconitate hydratase 2 / 2-methylisocitrate dehydratase: acnB.
4) Isocitrate <=> Glyoxylate. Isocitrate <=> Succinate + Glyoxylate (R00479, EC 4.1.3.1). Catalysed by isocitrate/methylisocitrate lyase: aceA (AAFF19_11435).
5) Acetyl-CoA + Glyoxylate => (S)-Malate. Reaction R00472 or R00473 then R10612.
6) (S)-Malate <=> Oxaloacetate. Reaction R00342.

Ornithine-ammonia cycle (module M00978, partly present)
1) Ammonia <=> L-Glutamine. Reaction R00253.
2) L-Glutamine <=> Carbamoyl phosphate. 2 ATP + L-Glutamine + HCO3- + H2O <=> 2 ADP + Orthophosphate + L-Glutamate + Carbamoyl phosphate (R00575, EC 6.3.5.5). Catalysed by carbamoyl-phosphate synthase large subunit: carB (AAFF19_15535); carbamoyl-phosphate synthase small subunit: carA (AAFF19_15545).
3) Carbamoyl phosphate <=> L-Citrulline. Carbamoyl phosphate + L-Ornithine <=> Orthophosphate + L-Citrulline (R01398, EC 2.1.3.3). Catalysed by ornithine carbamoyltransferase: argF (AAFF19_17745).
4) L-Citrulline <=> N-(L-Arginino)succinate. ATP + L-Citrulline + L-Aspartate <=> AMP + Diphosphate + N-(L-Arginino)succinate (R01954, EC 6.3.4.5). Catalysed by argininosuccinate synthase: argG (AAFF19_15010).
5) N-(L-Arginino)succinate <=> L-Arginine. N-(L-Arginino)succinate <=> Fumarate + L-Arginine (R01086, EC 4.3.2.1). Catalysed by argininosuccinate lyase: argH (AAFF19_07055).
6) L-Arginine <=> CO2 + Ammonia. Reaction R13308.

Further reactions
  Pyruvate <=> (S)-2-Acetolactate. (S)-2-Acetolactate + CO2 <=> 2 Pyruvate (R00226, EC 2.2.1.6). Catalysed by acetolactate synthase I/III small subunit: ilvN (AAFF19_11575).
  3-Methyl-2-oxobutanoic acid <=> L-Valine. L-Valine + 2-Oxoglutarate <=> 3-Methyl-2-oxobutanoic acid + L-Glutamate (R01214, EC 2.6.1.42). Catalysed by branched-chain amino acid aminotransferase: AAFF19_02630.
  2-Oxobutanoate <=> (S)-2-Aceto-2-hydroxybutanoate. Pyruvate + 2-Oxobutanoate <=> (S)-2-Aceto-2-hydroxybutanoate + CO2 (R08648, EC 2.2.1.6). Catalysed by acetolactate synthase I/III small subunit: ilvN.
  (S)-3-Methyl-2-oxopentanoic acid <=> L-Isoleucine. L-Isoleucine + 2-Oxoglutarate <=> (S)-3-Methyl-2-oxopentanoic acid + L-Glutamate (R02199, EC 2.6.1.42). Catalysed by branched-chain amino acid aminotransferase: AAFF19_02630.
  L-Histidinol <=> L-Histidinal. L-Histidinol + NAD+ <=> L-Histidinal + NADH + H+ (R03012, EC 1.1.1.23). Catalysed by histidinol dehydrogenase: hisD (AAFF19_05750).
  L-Histidinal <=> L-Histidine. L-Histidinal + H2O + NAD+ <=> L-Histidine + NADH + H+ (R01163, EC 1.1.1.23). Catalysed by histidinol dehydrogenase: hisD.
  L-Glutamate <=> L-Glutamyl-tRNA(Glu). tRNA(Glu) + L-Glutamate + ATP <=> L-Glutamyl-tRNA(Glu) + Diphosphate + AMP (R05578, EC 6.1.1.17). Catalysed by glutamyl-tRNA synthetase: gltX (AAFF19_14970).
  L-Glutamyl-tRNA(Glu) <=> (S)-4-Amino-5-oxopentanoate. L-Glutamyl-tRNA(Glu) + NADPH + H+ <=> (S)-4-Amino-5-oxopentanoate + tRNA(Glu) + NADP+ (R04109, EC 1.2.1.70). Catalysed by glutamyl-tRNA reductase: hemA (AAFF19_06055).
  5-Aminolevulinate <=> Porphobilinogen. 2 5-Aminolevulinate <=> Porphobilinogen + 2 H2O (R00036, EC 4.2.1.24). Catalysed by porphobilinogen synthase: hemB (AAFF19_02920).
  Uroporphyrinogen III <=> Coproporphyrinogen III. Uroporphyrinogen III <=> Coproporphyrinogen III + 4 CO2 (R03197, EC 4.1.1.37). Catalysed by uroporphyrinogen decarboxylase: hemE (AAFF19_20830).
  Glycine <=> Ammonia. Glycine + Tetrahydrofolate + NAD+ <=> 5,10-Methylenetetrahydrofolate + Ammonia + CO2 + NADH + H+ (R01221, EC 1.4.1.27). Catalysed by dihydrolipoyl dehydrogenase: lpdA (AAFF19_12735), lpdA (AAFF19_13750); glycine cleavage system T protein (aminomethyltransferase): gcvT (AAFF19_12225).
  GTP <=> 2,5-Diamino-6-(5-phospho-D-ribosylamino)pyrimidin-4(3H)-one. GTP + 4 H2O <=> Formate + 2,5-Diamino-6-(5-phospho-D-ribosylamino)pyrimidin-4(3H)-one + 2 Orthophosphate (R00425, EC 3.5.4.25). Catalysed by 3,4-dihydroxy 2-butanone 4-phosphate synthase / GTP cyclohydrolase II: ribBA (AAFF19_16635).
  D-Ribulose 5-phosphate <=> L-3,4-Dihydroxybutan-2-one 4-phosphate. D-Ribulose 5-phosphate <=> L-3,4-Dihydroxybutan-2-one 4-phosphate + Formate (R07281, EC 4.1.99.12). Catalysed by 3,4-dihydroxy 2-butanone 4-phosphate synthase / GTP cyclohydrolase II: ribBA.
  2-C-Methyl-D-erythritol 2,4-cyclodiphosphate <=> 1-Hydroxy-2-methyl-2-butenyl 4-diphosphate. 2-C-Methyl-D-erythritol 2,4-cyclodiphosphate + 2 Reduced ferredoxin <=> 1-Hydroxy-2-methyl-2-butenyl 4-diphosphate + H2O + 2 Oxidized ferredoxin (R08689, EC 1.17.7.1). Catalysed by (E)-4-hydroxy-3-methylbut-2-enyl-diphosphate synthase: ispG (AAFF19_15910).
  2-C-Methyl-D-erythritol 2,4-cyclodiphosphate <=> 1-Hydroxy-2-methyl-2-butenyl 4-diphosphate. 1-Hydroxy-2-methyl-2-butenyl 4-diphosphate + H2O + Oxidized flavodoxin <=> 2-C-Methyl-D-erythritol 2,4-cyclodiphosphate + Reduced flavodoxin (R10859, EC 1.17.7.3). Catalysed by (E)-4-hydroxy-3-methylbut-2-enyl-diphosphate synthase: ispG.
  Anthraniloyl-CoA <=> 2-Methylquinolin-4-ol. Anthraniloyl-CoA + 2 Malonyl-CoA <=> 2-Methylquinolin-4-ol + 3 CO2 + 3 CoA (R12049, EC 2.3.1.-). Catalysed by acyl carrier protein: acpP (AAFF19_07230).
  L-Methionine <=> S-Adenosyl-L-methionine. Orthophosphate + Diphosphate + S-Adenosyl-L-methionine <=> ATP + L-Methionine + H2O (R00177, EC 2.5.1.6). Catalysed by S-adenosylmethionine synthetase: metK (AAFF19_05555).
  (2S,4S)-4-Hydroxy-2,3,4,5-tetrahydrodipicolinate <=> 2,3,4,5-Tetrahydrodipicolinate. 2,3,4,5-Tetrahydrodipicolinate + NAD+ + H2O <=> (2S,4S)-4-Hydroxy-2,3,4,5-tetrahydrodipicolinate + NADH + H+ (R04198, EC 1.17.1.8). Catalysed by 4-hydroxy-tetrahydrodipicolinate reductase: dapB (AAFF19_00100).
  (2S,4S)-4-Hydroxy-2,3,4,5-tetrahydrodipicolinate <=> 2,3,4,5-Tetrahydrodipicolinate. 2,3,4,5-Tetrahydrodipicolinate + NADP+ + H2O <=> (2S,4S)-4-Hydroxy-2,3,4,5-tetrahydrodipicolinate + NADPH + H+ (R04199, EC 1.17.1.8). Catalysed by 4-hydroxy-tetrahydrodipicolinate reductase: dapB.
  2-Dehydro-3-deoxy-D-arabino-heptonate 7-phosphate <=> 3-Dehydroquinate. 2-Dehydro-3-deoxy-D-arabino-heptonate 7-phosphate <=> 3-Dehydroquinate + Orthophosphate (R03083, EC 4.2.3.4). Catalysed by 3-dehydroquinate synthase: aroB (AAFF19_05655).
  Chorismate <=> Anthranilate. Chorismate + Ammonia <=> Anthranilate + Pyruvate + H2O (R00985, EC 4.1.3.27). Catalysed by anthranilate synthase component I: trpE (AAFF19_21920).
  Chorismate <=> Anthranilate. Chorismate + L-Glutamine <=> Anthranilate + Pyruvate + L-Glutamate (R00986, EC 4.1.3.27). Catalysed by anthranilate synthase component I: trpE.
  L-Aspartate <=> beta-Alanine. L-Aspartate <=> beta-Alanine + CO2 (R00489, EC 4.1.1.11). Catalysed by aspartate 1-decarboxylase: panD (AAFF19_18430).
  dTDP-glucose <=> dTDP-4-oxo-6-deoxy-D-glucose. dTDP-glucose <=> dTDP-4-oxo-6-deoxy-D-glucose + H2O (R06513, EC 4.2.1.46). Catalysed by dTDP-glucose 4,6-dehydratase: rfbB (AAFF19_04450).
  Chorismate <=> Prephenate (R01715, EC 5.4.99.5). Catalysed by chorismate mutase / prephenate dehydratase: pheA (AAFF19_14770).
  Prephenate <=> Phenylpyruvate. Prephenate <=> Phenylpyruvate + H2O + CO2 (R01373, EC 4.2.1.51). Catalysed by chorismate mutase / prephenate dehydratase: pheA.
  alpha-Isopropylmalate <=> 2-Isopropylmaleate. alpha-Isopropylmalate <=> 2-Isopropylmaleate + H2O (R03968, EC 4.2.1.33). Catalysed by 3-isopropylmalate/(R)-2-methylmalate dehydratase small subunit: leuD (AAFF19_07410).
  (2R,3S)-3-Isopropylmalate <=> 2-Isopropylmaleate. (2R,3S)-3-Isopropylmalate <=> 2-Isopropylmaleate + H2O (R04001, EC 4.2.1.33). Catalysed by 3-isopropylmalate/(R)-2-methylmalate dehydratase small subunit: leuD.
  (2R,3S)-3-Isopropylmalate <=> (2S)-2-Isopropyl-3-oxosuccinate. (2R,3S)-3-Isopropylmalate + NAD+ <=> (2S)-2-Isopropyl-3-oxosuccinate + NADH + H+ (R04426, EC 1.1.1.85). Catalysed by 3-isopropylmalate dehydrogenase: leuB (AAFF19_07405).
  L-Arogenate <=> L-Phenylalanine. L-Arogenate <=> L-Phenylalanine + H2O + CO2 (R00691, EC 4.2.1.51). Catalysed by chorismate mutase / prephenate dehydratase: pheA.
  O-Acetyl-L-serine + Hydrogen sulfide <=> L-Cysteine. O-Acetyl-L-serine + Hydrogen sulfide <=> L-Cysteine + Acetate (R00897, EC 2.5.1.47). Catalysed by cysteine synthase: cysK (AAFF19_04940).
  L-Glutamate + L-Cysteine => gamma-L-Glutamyl-L-cysteine. ATP + L-Glutamate + L-Cysteine <=> ADP + Orthophosphate + gamma-L-Glutamyl-L-cysteine (R00894, EC 6.3.2.2). Catalysed by glutamate---cysteine ligase: gshA (AAFF19_00045), gshA (AAFF19_16610).
  Acetyl-CoA <=> Malonyl-CoA. ATP + Acetyl-CoA + HCO3- <=> ADP + Orthophosphate + Malonyl-CoA (R00742, EC 6.4.1.2). Catalysed by acetyl-CoA carboxylase, biotin carboxylase subunit: accC (AAFF19_19190); acetyl-CoA carboxylase carboxyl transferase subunit beta: accD (AAFF19_07370).
  Acetate <=> Acetyl-CoA. ATP + Acetate + CoA <=> AMP + Diphosphate + Acetyl-CoA (R00235, EC 6.2.1.1). Catalysed by acetyl-CoA synthetase: acs (AAFF19_09990).
  Malonyl-CoA <=> Dodecanoyl-[acyl-carrier protein]. Malonyl-CoA + Acetyl-CoA <=> Dodecanoyl-[acyl-carrier protein] (R11671). Catalysed by enoyl-[acyl-carrier protein] reductase I: fabI (AAFF19_10760).
  Pyruvate <=> Phosphoenolpyruvate. ATP + Pyruvate <=> ADP + Phosphoenolpyruvate (R00200, EC 2.7.1.40). Catalysed by pyruvate kinase: pyk (AAFF19_00910).
  Pyruvate <=> Acetyl-CoA. Pyruvate + CoA + NAD+ <=> Acetyl-CoA + CO2 + NADH + H+ (R00209, EC 1.2.1.104). Catalysed by pyruvate dehydrogenase E1 component: aceE (AAFF19_13760); dihydrolipoyl dehydrogenase: lpdA.
  Menaquinone <=> Menaquinol. Menaquinone + H+ + NADH <=> Menaquinol + NAD+ (R02964, EC 1.6.5.2). Catalysed by NAD(P)H dehydrogenase (quinone): wrbA (AAFF19_17050).
  Phylloquinol <=> Phylloquinone. Phylloquinone + NADH + H+ <=> Phylloquinol + NAD+ (R03816, EC 1.6.5.2). Catalysed by NAD(P)H dehydrogenase (quinone): wrbA.
  2-Oxoglutarate <=> Succinyl-CoA. 2-Oxoglutarate + CoA + NAD+ <=> Succinyl-CoA + CO2 + NADH + H+ (R08549, EC 1.2.1.105). Catalysed by dihydrolipoyl dehydrogenase: lpdA; 2-oxoglutarate dehydrogenase E2 component (dihydrolipoamide succinyltransferase): odhB (AAFF19_12730).
  L-Glutamate <=> L-Glutamyl 5-phosphate. ATP + L-Glutamate <=> ADP + L-Glutamyl 5-phosphate (R00239, EC 2.7.2.11). Catalysed by glutamate 5-kinase: proB (AAFF19_06010).
  L-Glutamate <=> N-Acetyl-L-glutamate. Acetyl-CoA + L-Glutamate <=> CoA + N-Acetyl-L-glutamate (R00259, EC 2.3.1.1). Catalysed by amino-acid N-acetyltransferase: argA (AAFF19_14065).
  N-Acetyl-L-glutamate <=> N-Acetyl-L-glutamate 5-phosphate. ATP + N-Acetyl-L-glutamate <=> ADP + N-Acetyl-L-glutamate 5-phosphate (R02649, EC 2.7.2.8). Catalysed by acetylglutamate kinase: argB (AAFF19_04590).
  Uroporphyrinogen I <=> Coproporphyrinogen I. Uroporphyrinogen I <=> Coproporphyrinogen I + 4 CO2 (R04972, EC 4.1.1.37). Catalysed by uroporphyrinogen decarboxylase: hemE.
  O-Phospho-L-serine <=> 3-Phosphonooxypyruvate. O-Phospho-L-serine + 2-Oxoglutarate <=> 3-Phosphonooxypyruvate + L-Glutamate (R04173, EC 2.6.1.52). Catalysed by phosphoserine aminotransferase: serC (AAFF19_14765).
  2-Oxo-5-methylthiopentanoic acid <=> Homomethionine. 2-Oxo-5-methylthiopentanoic acid + L-Amino acid <=> Homomethionine + 2-Oxo acid (R08622, EC 2.6.1.-). Catalysed by branched-chain amino acid aminotransferase: AAFF19_02630.
  2-Phospho-D-glycerate <=> 3-Phospho-D-glycerate (R01518, EC 5.4.2.11). Catalysed by 2,3-bisphosphoglycerate-dependent phosphoglycerate mutase: gpmA (AAFF19_18540).
  Ammonia <=> L-Glutamine. L-Glutamine + H2O <=> L-Glutamate + Ammonia (R00256, EC 6.3.5.5). Catalysed by carbamoyl-phosphate synthase large subunit: carB; carbamoyl-phosphate synthase small subunit: carA.
  L-Proline <=> (S)-1-Pyrroline-5-carboxylate. L-Proline + Quinone <=> (S)-1-Pyrroline-5-carboxylate + Hydroquinone (R01253, EC 1.5.5.2). Catalysed by RHH-type transcriptional regulator, proline utilization regulon repressor / proline dehydrogenase / delta 1-pyrroline-5-carboxylate dehydrogenase: putA (AAFF19_11335).
  ADP <=> ATP. ATP + NDP <=> ADP + Nucleoside triphosphate (R00331, EC 2.7.4.6). Catalysed by nucleoside-diphosphate kinase: ndk (AAFF19_15935).
  N-Acetyl-L-glutamate 5-semialdehyde <=> N-Acetyl-L-glutamate 5-phosphate. N-Acetyl-L-glutamate 5-semialdehyde + Orthophosphate + NADP+ <=> N-Acetyl-L-glutamate 5-phosphate + NADPH + H+ (R03443, EC 1.2.1.38). Catalysed by N-acetyl-gamma-glutamyl-phosphate reductase: argC (AAFF19_00510).
  D-Glyceraldehyde 3-phosphate <=> Glycerone phosphate (R01015, EC 5.3.1.1). Catalysed by triosephosphate isomerase (TIM): tpiA (AAFF19_07660).
  D-Glyceraldehyde 3-phosphate <=> 3-Phospho-D-glyceroyl phosphate. D-Glyceraldehyde 3-phosphate + Orthophosphate + NAD+ <=> 3-Phospho-D-glyceroyl phosphate + NADH + H+ (R01061, EC 1.2.1.12). Catalysed by glyceraldehyde 3-phosphate dehydrogenase (phosphorylating): gap (AAFF19_00950), gap (AAFF19_10660).
  D-Ribose 5-phosphate <=> D-Ribulose 5-phosphate (R01056, EC 5.3.1.6). Catalysed by ribose 5-phosphate isomerase A: rpiA (AAFF19_12715).
  2-Oxoadipate <=> Glutaryl-CoA. 2-Oxoadipate + CoA + NAD+ <=> Glutaryl-CoA + CO2 + NADH + H+ (R01933, EC 1.2.1.-). Catalysed by dihydrolipoyl dehydrogenase: lpdA; 2-oxoglutarate dehydrogenase E2 component (dihydrolipoamide succinyltransferase): odhB.
  (S)-Malate <=> Fumarate. (S)-Malate <=> Fumarate + H2O (R01082, EC 4.2.1.2). Catalysed by fumarate hydratase, class II: fumC (AAFF19_09970).
  Succinate <=> Succinyl-CoA. ATP + Succinate + CoA <=> ADP + Orthophosphate + Succinyl-CoA (R00405, EC 6.2.1.5). Catalysed by succinyl-CoA synthetase alpha subunit: sucD (AAFF19_00500); succinyl-CoA synthetase beta subunit: sucC (AAFF19_00505).
  IMP <=> 1-(5'-Phosphoribosyl)-5-formamido-4-imidazolecarboxamide. IMP + H2O <=> 1-(5'-Phosphoribosyl)-5-formamido-4-imidazolecarboxamide (R01127, EC 3.5.4.10). Catalysed by phosphoribosylaminoimidazolecarboxamide formyltransferase / IMP cyclohydrolase: purH (AAFF19_19000).
  Xanthosine 5'-phosphate <=> Xanthosine. Xanthosine 5'-phosphate + H2O <=> Xanthosine + Orthophosphate (R02719, EC 3.1.3.5). Catalysed by 5'/3'-nucleotidase: surE (AAFF19_15965).
  Sulfate <=> Adenylyl sulfate. ATP + Sulfate <=> Diphosphate + Adenylyl sulfate (R00529, EC 2.7.7.4). Catalysed by sulfate adenylyltransferase subunit 2: cysD (AAFF19_11825).
  5-Phosphoribosylamine <=> 5-Phospho-alpha-D-ribose 1-diphosphate. 5-Phosphoribosylamine + Diphosphate + L-Glutamate <=> L-Glutamine + 5-Phospho-alpha-D-ribose 1-diphosphate + H2O (R01072, EC 2.4.2.14). Catalysed by amidophosphoribosyltransferase: purF (AAFF19_14975).
  L-Leucine <=> 4-Methyl-2-oxopentanoate. L-Leucine + 2-Oxoglutarate <=> 4-Methyl-2-oxopentanoate + L-Glutamate (R01090, EC 2.6.1.42). Catalysed by branched-chain amino acid aminotransferase: AAFF19_02630.
  5'-Phosphoribosyl-N-formylglycinamide <=> 2-(Formamido)-N1-(5'-phosphoribosyl)acetamidine. ATP + 5'-Phosphoribosyl-N-formylglycinamide + L-Glutamine + H2O <=> ADP + Orthophosphate + 2-(Formamido)-N1-(5'-phosphoribosyl)acetamidine + L-Glutamate (R04463, EC 6.3.5.3). Catalysed by phosphoribosylformylglycinamidine synthase: purL (AAFF19_11645).
  2-(Formamido)-N1-(5'-phosphoribosyl)acetamidine <=> Aminoimidazole ribotide. ATP + 2-(Formamido)-N1-(5'-phosphoribosyl)acetamidine <=> ADP + Orthophosphate + Aminoimidazole ribotide (R04208, EC 6.3.3.1). Catalysed by phosphoribosylformylglycinamidine cyclo-ligase: purM (AAFF19_17660).
  1-(5'-Phosphoribosyl)-5-amino-4-imidazolecarboxamide <=> 1-(5'-Phosphoribosyl)-5-formamido-4-imidazolecarboxamide. 10-Formyltetrahydrofolate + 1-(5'-Phosphoribosyl)-5-amino-4-imidazolecarboxamide <=> Tetrahydrofolate + 1-(5'-Phosphoribosyl)-5-formamido-4-imidazolecarboxamide (R04560, EC 2.1.2.3). Catalysed by phosphoribosylaminoimidazolecarboxamide formyltransferase / IMP cyclohydrolase: purH.
  Enzyme N6-(dihydrolipoyl)lysine + NAD+ <=> Enzyme N6-(lipoyl)lysine + NADH + H+ (R07618, EC 1.8.1.4). Catalysed by dihydrolipoyl dehydrogenase: lpdA.
